SRR9205696.asm1 (Gibbons-Lab/2021_microbiome_course_data): Purine metabolism (De novo)
Organism: an organism or community that the file does not name
3 reactions and 4 genes.
The model file names no subsystems; reactions are grouped by the subsystem or pathway that their identifiers have in BiGG, VMH, KEGG or MetaCyc, so a group may be only a fragment of its pathway.

1. Phosphoribosylamine---glycine ligase (PPRGL), EC 6.3.4.13
   ATP + Glycine + 5-Phospho-beta-D-ribosylamine <=> ADP + N1-(5-Phospho-D-ribosyl)glycinamide + H+ + Phosphate  (cytosol)
   Genes: k141_35_14

2. Phosphoribosylformylglycinamidine cyclo-ligase (PRFGCL), EC 6.3.3.1
   ATP + 2-(Formamido)-N1-(5-phospho-D-ribosyl)acetamidine => ADP + 5-amino-1-(5-phospho-D-ribosyl)imidazole + Phosphate + H+  (cytosol)
   Genes: k141_35_17

3. Phosphoribosylaminoimidazole carboxylase  ATP dependent (AIRC1)
   5-amino-1-(5-phospho-D-ribosyl)imidazole + ATP + CO2 + H2O => 5-amino-1-(5-phospho-D-ribosyl)imidazole-4-carboxylate + ADP + 2 H+ + Phosphate  (cytosol)
   Genes: k141_35_21 and k141_35_22

Genes: k141_35_21, k141_35_22, k141_35_14, k141_35_17